Carbon metabolism - Polaribacter sp. Q13
KEGG pathway polq01200
Organism: Polaribacter sp. Q13 (Prokaryotes > Bacteria > Bacteroidota > Polaribacter)
Derived from the reference map by orthology, which does not show that the pathway is active here.
Class: Pathway map

Glycolysis (Embden-Meyerhof pathway), glucose => pyruvate (module M00001, complete in this genome):
Step 1: alpha-D-Glucose => alpha-D-Glucose 6-phosphate. Polyphosphate + alpha-D-Glucose <=> Polyphosphate + alpha-D-Glucose 6-phosphate (R02189, EC 2.7.1.63). Catalysed by polyphosphate glucokinase: JOP69_03890.
Step 2: alpha-D-Glucose 6-phosphate <=> D-Fructose 6-phosphate (R13199, EC 5.3.1.9). Catalysed by glucose-6-phosphate isomerase: pgi (JOP69_10935).
Step 3: D-Fructose 6-phosphate => D-Fructose 1,6-bisphosphate. ATP + D-Fructose 6-phosphate <=> ADP + D-Fructose 1,6-bisphosphate (R00756, EC 2.7.1.11). Catalysed by 6-phosphofructokinase 1: pfkA (JOP69_07045); 6-phosphofructokinase 2: JOP69_17295; ATP-dependent phosphofructokinase / diphosphate-dependent phosphofructokinase: JOP69_05035.
Step 4: D-Fructose 1,6-bisphosphate <=> Glycerone phosphate + D-Glyceraldehyde 3-phosphate (R01068, EC 4.1.2.13). Catalysed by fructose-bisphosphate aldolase, class I: JOP69_16260; fructose-bisphosphate aldolase, class II: JOP69_01795, fbaA (JOP69_14355).
Step 5: Glycerone phosphate <=> D-Glyceraldehyde 3-phosphate. D-Glyceraldehyde 3-phosphate <=> Glycerone phosphate (R01015, EC 5.3.1.1). Catalysed by triosephosphate isomerase (TIM): tpiA (JOP69_15800).
Step 6: D-Glyceraldehyde 3-phosphate <=> 3-Phospho-D-glyceroyl phosphate. D-Glyceraldehyde 3-phosphate + Orthophosphate + NAD+ <=> 3-Phospho-D-glyceroyl phosphate + NADH + H+ (R01061, EC 1.2.1.12). Catalysed by glyceraldehyde 3-phosphate dehydrogenase (phosphorylating): gap (JOP69_07040).
Step 7: 3-Phospho-D-glyceroyl phosphate <=> 3-Phospho-D-glycerate. ATP + 3-Phospho-D-glycerate <=> ADP + 3-Phospho-D-glyceroyl phosphate (R01512, EC 2.7.2.3). Catalysed by phosphoglycerate kinase: JOP69_10840.
Step 8: 3-Phospho-D-glycerate <=> 2-Phospho-D-glycerate. 2-Phospho-D-glycerate <=> 3-Phospho-D-glycerate (R01518, EC 5.4.2.11, 5.4.2.12). Catalysed by 2,3-bisphosphoglycerate-dependent phosphoglycerate mutase: JOP69_17840; 2,3-bisphosphoglycerate-independent phosphoglycerate mutase: gpmI (JOP69_14055).
Step 9: 2-Phospho-D-glycerate <=> Phosphoenolpyruvate. 2-Phospho-D-glycerate <=> Phosphoenolpyruvate + H2O (R00658, EC 4.2.1.11). Catalysed by enolase 1/2/3: eno (JOP69_16885), eno (JOP69_18625).
Step 10: Phosphoenolpyruvate => Pyruvate. ATP + Pyruvate <=> ADP + Phosphoenolpyruvate (R00200, EC 2.7.1.40). Catalysed by pyruvate kinase: pyk (JOP69_11920).

Citrate cycle (TCA cycle, Krebs cycle) (module M00009, complete in this genome):
Step 1: Acetyl-CoA + Oxaloacetate <=> Citrate. Citrate + CoA <=> Acetyl-CoA + H2O + Oxaloacetate (R00351, EC 2.3.3.1). Catalysed by citrate synthase: JOP69_16890.
Step 2: Citrate => Isocitrate. Citrate <=> cis-Aconitate + H2O (R01325, EC 4.2.1.3). Catalysed by aconitate hydratase 2 / 2-methylisocitrate dehydratase: JOP69_04030; aconitate hydratase A / 2-methylisocitrate dehydratase: JOP69_04020. Then: Isocitrate <=> cis-Aconitate + H2O (R01900, EC 4.2.1.3). Catalysed by aconitate hydratase 2 / 2-methylisocitrate dehydratase: JOP69_04030; aconitate hydratase A / 2-methylisocitrate dehydratase: JOP69_04020. Alternatively: Citrate <=> Isocitrate (R01324, EC 4.2.1.3). Catalysed by aconitate hydratase 2 / 2-methylisocitrate dehydratase: JOP69_04030; aconitate hydratase A / 2-methylisocitrate dehydratase: JOP69_04020.
Step 3: Isocitrate => 2-Oxoglutarate. Isocitrate + NADP+ <=> Oxalosuccinate + NADPH + H+ (R01899, EC 1.1.1.42). Catalysed by isocitrate dehydrogenase: JOP69_18330. Then: Oxalosuccinate <=> 2-Oxoglutarate + CO2 (R00268, EC 1.1.1.42). Catalysed by isocitrate dehydrogenase: JOP69_18330. Alternatively: Isocitrate + NADP+ <=> 2-Oxoglutarate + CO2 + NADPH + H+ (R00267, EC 1.1.1.42). Catalysed by isocitrate dehydrogenase: JOP69_18330.
Step 4: 2-Oxoglutarate + Enzyme N6-(lipoyl)lysine => [Dihydrolipoyllysine-residue succinyltransferase] S-succinyldihydrolipoyllysine. 2-Oxoglutarate + Thiamin diphosphate <=> 3-Carboxy-1-hydroxypropyl-ThPP + CO2 (R00621, EC 1.2.4.2). Catalysed by 2-oxoglutarate dehydrogenase E1 component: JOP69_08870. Then: 3-Carboxy-1-hydroxypropyl-ThPP + Enzyme N6-(lipoyl)lysine <=> [Dihydrolipoyllysine-residue succinyltransferase] S-succinyldihydrolipoyllysine + Thiamin diphosphate (R03316, EC 1.2.4.2). Catalysed by 2-oxoglutarate dehydrogenase E1 component: JOP69_08870. Alternatively: 2-Oxoglutarate + Enzyme N6-(lipoyl)lysine <=> [Dihydrolipoyllysine-residue succinyltransferase] S-succinyldihydrolipoyllysine + CO2 (R01700, EC 1.2.4.2). Catalysed by 2-oxoglutarate dehydrogenase E1 component: JOP69_08870.
Step 5: [Dihydrolipoyllysine-residue succinyltransferase] S-succinyldihydrolipoyllysine => Succinyl-CoA + Enzyme N6-(dihydrolipoyl)lysine. Succinyl-CoA + Enzyme N6-(dihydrolipoyl)lysine <=> CoA + [Dihydrolipoyllysine-residue succinyltransferase] S-succinyldihydrolipoyllysine (R02570, EC 2.3.1.61). Catalysed by 2-oxoglutarate dehydrogenase E2 component (dihydrolipoamide succinyltransferase): JOP69_00125, odhB (JOP69_08875).
Step 6: Enzyme N6-(dihydrolipoyl)lysine => Enzyme N6-(lipoyl)lysine. Enzyme N6-(dihydrolipoyl)lysine + NAD+ <=> Enzyme N6-(lipoyl)lysine + NADH + H+ (R07618, EC 1.8.1.4). Catalysed by dihydrolipoyl dehydrogenase: lpdA (JOP69_10590), lpdA (JOP69_16965).
Step 7: Succinyl-CoA <=> Succinate. ATP + Succinate + CoA <=> ADP + Orthophosphate + Succinyl-CoA (R00405, EC 6.2.1.5). Catalysed by succinyl-CoA synthetase alpha subunit: sucD (JOP69_02720); succinyl-CoA synthetase beta subunit: sucC (JOP69_06685).
Step 8: Succinate <=> Fumarate. Quinone + Succinate <=> Hydroquinone + Fumarate (R02164, EC 1.3.5.1). Catalysed by succinate dehydrogenase flavoprotein subunit: JOP69_11980; succinate dehydrogenase iron-sulfur subunit: JOP69_11975; succinate dehydrogenase cytochrome b subunit: JOP69_11985.
Step 9: Fumarate <=> (S)-Malate. (S)-Malate <=> Fumarate + H2O (R01082, EC 4.2.1.2). Catalysed by fumarate hydratase, class II: fumC (JOP69_05720).
Step 10: (S)-Malate => Oxaloacetate. (S)-Malate + NAD+ <=> Oxaloacetate + NADH + H+ (R00342, EC 1.1.1.37). Catalysed by malate dehydrogenase: mdh (JOP69_16305). Alternatively: (S)-Malate + Quinone <=> Oxaloacetate + Hydroquinone (R00361, EC 1.1.5.4). Catalysed by malate dehydrogenase (quinone): mqo (JOP69_04250), mqo (JOP69_05635).

Pentose phosphate pathway, non-oxidative phase, fructose-6P => ribose-5P (module M00007, complete in this genome):
Step 1: D-Fructose 6-phosphate + D-Glyceraldehyde 3-phosphate <=> D-Erythrose 4-phosphate + D-Xylulose 5-phosphate (R01067, EC 2.2.1.1). Catalysed by transketolase: JOP69_03020, JOP69_05940, JOP69_09895.
Step 2: D-Erythrose 4-phosphate + D-Fructose 6-phosphate <=> Sedoheptulose 7-phosphate + D-Glyceraldehyde 3-phosphate. Sedoheptulose 7-phosphate + D-Glyceraldehyde 3-phosphate <=> D-Erythrose 4-phosphate + D-Fructose 6-phosphate (R08575, EC 2.2.1.2). Catalysed by transaldolase: fsa (JOP69_09890), fsa (JOP69_17520).
Step 3: Sedoheptulose 7-phosphate + D-Glyceraldehyde 3-phosphate <=> D-Ribose 5-phosphate + D-Xylulose 5-phosphate (R01641, EC 2.2.1.1). Catalysed by transketolase: JOP69_03020, JOP69_05940, JOP69_09895.
Step 4: D-Xylulose 5-phosphate <=> D-Ribulose 5-phosphate. D-Ribulose 5-phosphate <=> D-Xylulose 5-phosphate (R01529, EC 5.1.3.1). Catalysed by ribulose-phosphate 3-epimerase: JOP69_09345.
Step 5: D-Ribulose 5-phosphate <=> D-Ribose 5-phosphate. D-Ribose 5-phosphate <=> D-Ribulose 5-phosphate (R01056, EC 5.3.1.6). Catalysed by ribose 5-phosphate isomerase B: rpiB (JOP69_12120).

Glycine cleavage system (module M00621, complete in this genome):
Step 1: Glycine + Lipoylprotein <=> [Protein]-S8-aminomethyldihydrolipoyllysine + CO2 (R03425, EC 1.4.4.2). Catalysed by glycine cleavage system P protein (glycine dehydrogenase): gcvP (JOP69_08220).
Step 2: [Protein]-S8-aminomethyldihydrolipoyllysine + Tetrahydrofolate <=> Dihydrolipoylprotein + 5,10-Methylenetetrahydrofolate + Ammonia (R04125, EC 2.1.2.10). Catalysed by glycine cleavage system T protein (aminomethyltransferase): gcvT (JOP69_02645).
Step 3: Dihydrolipoylprotein => Lipoylprotein. Dihydrolipoylprotein + NAD+ <=> Lipoylprotein + NADH + H+ (R03815, EC 1.8.1.4). Catalysed by dihydrolipoyl dehydrogenase: lpdA.
Step 4: From the substrate of step 2: Glycine + Tetrahydrofolate => Ammonia + 5,10-Methylenetetrahydrofolate. Glycine + Tetrahydrofolate + NAD+ <=> 5,10-Methylenetetrahydrofolate + Ammonia + CO2 + NADH + H+ (R01221, EC 1.4.1.27). Catalysed by glycine cleavage system P protein (glycine dehydrogenase): gcvP; dihydrolipoyl dehydrogenase: lpdA; glycine cleavage system T protein (aminomethyltransferase): gcvT; glycine cleavage system H protein: gcvH (JOP69_11075).

Cysteine biosynthesis, serine => cysteine (module M00021, complete in this genome):
Step 1: L-Serine => O-Acetyl-L-serine. L-Serine + Acetyl-CoA <=> O-Acetyl-L-serine + CoA (R00586, EC 2.3.1.30). Catalysed by serine O-acetyltransferase: JOP69_15045.
Step 2: O-Acetyl-L-serine + Hydrogen sulfide => L-Cysteine. O-Acetyl-L-serine + Hydrogen sulfide <=> L-Cysteine + Acetate (R00897, EC 2.5.1.47). Catalysed by cysteine synthase: cysK (JOP69_17590).

Phosphate acetyltransferase-acetate kinase pathway, acetyl-CoA => acetate (module M00579, complete in this genome):
Step 1: Acetyl-CoA <=> Acetyl phosphate. Acetyl-CoA + Orthophosphate <=> CoA + Acetyl phosphate (R00230, EC 2.3.1.8). Catalysed by phosphate acetyltransferase: pta (JOP69_00695).
Step 2: Acetyl phosphate <=> Acetate. ATP + Acetate <=> ADP + Acetyl phosphate (R00315, EC 2.7.2.1). Catalysed by acetate kinase: JOP69_00690.

Reductive pentose phosphate cycle (Calvin cycle) (module M00165, partly present):
Step 1: CO2 + D-Ribulose 1,5-bisphosphate => 3-Phospho-D-glycerate. Reaction R00024. No gene is listed for this step.
Step 2: 3-Phospho-D-glycerate <=> 3-Phospho-D-glyceroyl phosphate. Reaction R01512 (JOP69_10840), as in step 7 of module M00001.
Step 3: 3-Phospho-D-glyceroyl phosphate <=> D-Glyceraldehyde 3-phosphate. Reaction R01061 (gap), as in step 6 of module M00001.
Step 4: D-Glyceraldehyde 3-phosphate <=> Glycerone phosphate. Reaction R01015 (tpiA), as in step 5 of module M00001.
Step 5: D-Glyceraldehyde 3-phosphate + Glycerone phosphate <=> D-Fructose 1,6-bisphosphate. Reaction R01068 (JOP69_16260, JOP69_01795, fbaA), as in step 4 of module M00001.
Step 6: D-Fructose 1,6-bisphosphate => D-Fructose 6-phosphate. D-Fructose 1,6-bisphosphate + H2O <=> D-Fructose 6-phosphate + Orthophosphate (R00762, EC 3.1.3.11). Catalysed by fructose-1,6-bisphosphatase I: fbp (JOP69_14250).
Step 7: D-Fructose 6-phosphate + D-Glyceraldehyde 3-phosphate <=> D-Erythrose 4-phosphate + D-Xylulose 5-phosphate. Reaction R01067 (JOP69_03020, JOP69_05940, JOP69_09895), as in step 1 of module M00007.
Step 8: D-Erythrose 4-phosphate + Glycerone phosphate => Sedoheptulose 1,7-bisphosphate. Sedoheptulose 1,7-bisphosphate <=> Glycerone phosphate + D-Erythrose 4-phosphate (R01829, EC 4.1.2.13). Catalysed by fructose-bisphosphate aldolase, class I: JOP69_16260; fructose-bisphosphate aldolase, class II: JOP69_01795, fbaA.
Step 9: From the product of step 7: D-Erythrose 4-phosphate + D-Fructose 6-phosphate <=> Sedoheptulose 7-phosphate + D-Glyceraldehyde 3-phosphate. Reaction R08575 (fsa), as in step 2 of module M00007.
Step 10: From the product of step 8: Sedoheptulose 1,7-bisphosphate => Sedoheptulose 7-phosphate. Reaction R01845. No gene is listed for this step.
Step 11: Sedoheptulose 7-phosphate + D-Glyceraldehyde 3-phosphate <=> D-Ribose 5-phosphate + D-Xylulose 5-phosphate. Reaction R01641 (JOP69_03020, JOP69_05940, JOP69_09895), as in step 3 of module M00007.
Step 12: D-Ribose 5-phosphate <=> D-Ribulose 5-phosphate. Reaction R01056 (rpiB), as in step 5 of module M00007.
Step 13: From the product of step 11: D-Xylulose 5-phosphate <=> D-Ribulose 5-phosphate. Reaction R01529 (JOP69_09345), as in step 4 of module M00007.
Step 14: D-Ribulose 5-phosphate => D-Ribulose 1,5-bisphosphate. Reaction R01523. No gene is listed for this step.

Formaldehyde assimilation, serine pathway (module M00346, partly present):
Step 1: Glycine => L-Serine. 5,10-Methylenetetrahydrofolate + Glycine + H2O <=> Tetrahydrofolate + L-Serine (R00945, EC 2.1.2.1). Catalysed by glycine hydroxymethyltransferase: JOP69_03065.
Step 2: L-Serine => Hydroxypyruvate. Reaction R00588. No gene is listed for this step.
Step 3: Hydroxypyruvate => D-Glycerate. D-Glycerate + NAD+ <=> Hydroxypyruvate + NADH + H+ (R01388, EC 1.1.1.29). Catalysed by glycerate dehydrogenase: JOP69_05640.
Step 4: D-Glycerate => 2-Phospho-D-glycerate. Reaction R08572. No gene is listed for this step.
Step 5: 2-Phospho-D-glycerate <=> Phosphoenolpyruvate. Reaction R00658 (eno), as in step 9 of module M00001.
Step 6: Phosphoenolpyruvate => Oxaloacetate. Orthophosphate + Oxaloacetate <=> H2O + Phosphoenolpyruvate + CO2 (R00345, EC 4.1.1.31). Catalysed by phosphoenolpyruvate carboxylase: JOP69_10620.
Step 7: Oxaloacetate <=> (S)-Malate. Reaction R00342 (mdh), as in step 10 of module M00009.
Step 8: (S)-Malate => L-Malyl-CoA. Reaction R01256. No gene is listed for this step.
Step 9: L-Malyl-CoA <=> Glyoxylate. Reaction R00473. No gene is listed for this step.
Step 10: Glyoxylate => Glycine. Reaction R00588. No gene is listed for this step.

Semi-phosphorylative Entner-Doudoroff pathway, gluconate => glycerate-3P (module M00308, partly present):
Step 1: D-Gluconic acid => 2-Dehydro-3-deoxy-D-gluconate. Reaction R01538. No gene is listed for this step.
Step 2: 2-Dehydro-3-deoxy-D-gluconate => 2-Dehydro-3-deoxy-6-phospho-D-gluconate. ATP + 2-Dehydro-3-deoxy-D-gluconate <=> ADP + 2-Dehydro-3-deoxy-6-phospho-D-gluconate (R01541, EC 2.7.1.45). Catalysed by 2-dehydro-3-deoxygluconokinase: JOP69_05040, JOP69_11270, JOP69_11395.
Step 3: 2-Dehydro-3-deoxy-6-phospho-D-gluconate <=> D-Glyceraldehyde 3-phosphate + Pyruvate (R05605, EC 4.1.2.14). Catalysed by 2-dehydro-3-deoxyphosphogluconate aldolase / (4S)-4-hydroxy-2-oxoglutarate aldolase: JOP69_05030.
Step 4: D-Glyceraldehyde 3-phosphate <=> 3-Phospho-D-glyceroyl phosphate. Reaction R01061 (gap), as in step 6 of module M00001.
Step 5: 3-Phospho-D-glyceroyl phosphate <=> 3-Phospho-D-glycerate. Reaction R01512 (JOP69_10840), as in step 7 of module M00001.

Propanoyl-CoA metabolism, propanoyl-CoA => succinyl-CoA (module M00741, partly present):
Step 1: Propanoyl-CoA => (S)-Methylmalonyl-CoA. ATP + Propanoyl-CoA + HCO3- <=> ADP + Orthophosphate + (S)-Methylmalonyl-CoA (R01859, EC 6.4.1.3). Catalysed by propionyl-CoA carboxylase beta subunit: JOP69_18515.
Step 2: (S)-Methylmalonyl-CoA => (R)-Methylmalonyl-CoA. (R)-Methylmalonyl-CoA <=> (S)-Methylmalonyl-CoA (R02765, EC 5.1.99.1). Catalysed by methylmalonyl-CoA/ethylmalonyl-CoA epimerase: mce (JOP69_02795), mce (JOP69_13595).
Step 3: (R)-Methylmalonyl-CoA <=> Succinyl-CoA (R00833, EC 5.4.99.2). Catalysed by methylmalonyl-CoA mutase: JOP69_02825, scpA (JOP69_02830), JOP69_08555, scpA (JOP69_08565).

Serine biosynthesis, glycerate-3P => serine (module M00020, partly present):
Step 1: 3-Phospho-D-glycerate => 3-Phosphonooxypyruvate. 3-Phospho-D-glycerate + NAD+ <=> 3-Phosphonooxypyruvate + NADH + H+ (R01513, EC 1.1.1.95). Catalysed by D-3-phosphoglycerate dehydrogenase / 2-oxoglutarate reductase: JOP69_02525, serA (JOP69_08210), JOP69_12225.
Step 2: 3-Phosphonooxypyruvate => O-Phospho-L-serine. O-Phospho-L-serine + 2-Oxoglutarate <=> 3-Phosphonooxypyruvate + L-Glutamate (R04173, EC 2.6.1.52). Catalysed by phosphoserine aminotransferase: serC (JOP69_02530).
Step 3: O-Phospho-L-serine => L-Serine. Reaction R00582. No gene is listed for this step.

Further reactions:
- Acetyl-CoA => Malonyl-CoA. ATP + Acetyl-CoA + HCO3- <=> ADP + Orthophosphate + Malonyl-CoA (R00742, EC 6.4.1.2). Catalysed by acetyl-CoA carboxylase, biotin carboxylase subunit: accC (JOP69_16050); acetyl-CoA carboxylase carboxyl transferase subunit alpha: JOP69_07365; acetyl-CoA carboxylase carboxyl transferase subunit beta: accD (JOP69_14350); acetyl-CoA carboxylase biotin carboxyl carrier protein: accB (JOP69_16045).
- Crotonoyl-CoA <=> (S)-3-Hydroxybutanoyl-CoA. (S)-3-Hydroxybutanoyl-CoA <=> Crotonoyl-CoA + H2O (R03026, EC 4.2.1.150). Catalysed by short-chain-enoyl-CoA hydratase: JOP69_13770.
- (S)-3-Hydroxybutanoyl-CoA <=> Acetoacetyl-CoA. (S)-3-Hydroxybutanoyl-CoA + NAD+ <=> Acetoacetyl-CoA + NADH + H+ (R01975, EC 1.1.1.35). Catalysed by 3-hydroxyacyl-CoA dehydrogenase: JOP69_08425.
- Acetoacetyl-CoA <=> Acetyl-CoA. 2 Acetyl-CoA <=> CoA + Acetoacetyl-CoA (R00238, EC 2.3.1.9). Catalysed by acetyl-CoA C-acetyltransferase: JOP69_07315.
- (2S)-Ethylmalonyl-CoA <=> (2R)-Ethylmalonyl-CoA (R09979, EC 5.1.99.1). Catalysed by methylmalonyl-CoA/ethylmalonyl-CoA epimerase: mce.
- Pyruvate => Oxaloacetate. ATP + Pyruvate + HCO3- <=> ADP + Orthophosphate + Oxaloacetate (R00344, EC 6.4.1.1). Catalysed by pyruvate carboxylase subunit A: accC (JOP69_18520).
- D-Glucono-1,5-lactone 6-phosphate => 6-Phospho-D-gluconate. D-Glucono-1,5-lactone 6-phosphate + H2O <=> 6-Phospho-D-gluconate (R02035, EC 3.1.1.31). Catalysed by 6-phosphogluconolactonase: JOP69_07985.
- Acetate => Acetyl-CoA. ATP + Acetate + CoA <=> AMP + Diphosphate + Acetyl-CoA (R00235, EC 6.2.1.1). Catalysed by acetyl-CoA synthetase: acs (JOP69_18480).
- 10-Formyltetrahydrofolate => 5,10-Methenyltetrahydrofolate. 5,10-Methenyltetrahydrofolate + H2O <=> 10-Formyltetrahydrofolate + H+ (R01655, EC 3.5.4.9). Catalysed by methylenetetrahydrofolate dehydrogenase (NADP+) / methenyltetrahydrofolate cyclohydrolase: folD (JOP69_05470).
- 5,10-Methenyltetrahydrofolate => 5,10-Methylenetetrahydrofolate. 5,10-Methylenetetrahydrofolate + NADP+ <=> 5,10-Methenyltetrahydrofolate + NADPH (R01220, EC 1.5.1.5). Catalysed by methylenetetrahydrofolate dehydrogenase (NADP+) / methenyltetrahydrofolate cyclohydrolase: folD.
- 5,10-Methylenetetrahydrofolate => 5-Methyltetrahydrofolate. 5-Methyltetrahydrofolate + NAD+ <=> 5,10-Methylenetetrahydrofolate + NADH + H+ (R07168, EC 1.5.1.54). Catalysed by methylenetetrahydrofolate reductase (NADH): metF (JOP69_15080).
- Oxaloacetate => Phosphoenolpyruvate. ATP + Oxaloacetate <=> ADP + Phosphoenolpyruvate + CO2 (R00341, EC 4.1.1.49). Catalysed by phosphoenolpyruvate carboxykinase (ATP): pckA (JOP69_06750).
- (S)-Malate <=> Pyruvate + CO2. (S)-Malate + NADP+ <=> Pyruvate + CO2 + NADPH + H+ (R00216, EC 1.1.1.40). Catalysed by malate dehydrogenase (oxaloacetate-decarboxylating)(NADP+): JOP69_11060.
- D-Ribose 5-phosphate <=> 5-Phospho-alpha-D-ribose 1-diphosphate. ATP + D-Ribose 5-phosphate <=> AMP + 5-Phospho-alpha-D-ribose 1-diphosphate (R01049, EC 2.7.6.1). Catalysed by ribose-phosphate pyrophosphokinase: JOP69_12820.
- (Z)-But-2-ene-1,2,3-tricarboxylate <=> (2S,3R)-3-Hydroxybutane-1,2,3-tricarboxylate. (2S,3R)-3-Hydroxybutane-1,2,3-tricarboxylate <=> (Z)-But-2-ene-1,2,3-tricarboxylate + H2O (R04425, EC 4.2.1.99). Catalysed by aconitate hydratase 2 / 2-methylisocitrate dehydratase: JOP69_04030; aconitate hydratase A / 2-methylisocitrate dehydratase: JOP69_04020.
- Pyruvate => Acetyl-CoA. Pyruvate + CoA + NAD+ <=> Acetyl-CoA + CO2 + NADH + H+ (R00209, EC 1.2.1.104). Catalysed by pyruvate dehydrogenase E1 component subunit alpha: pdhA (JOP69_08330); pyruvate dehydrogenase E1 component subunit beta: JOP69_09120; dihydrolipoyl dehydrogenase: lpdA; pyruvate dehydrogenase E2 component (dihydrolipoyllysine-residue acetyltransferase): JOP69_08335.
- Crotonoyl-CoA => Butanoyl-CoA. Butanoyl-CoA + NAD+ <=> Crotonoyl-CoA + NADH + H+ (R01171, EC 1.3.1.44). Catalysed by enoyl-[acyl-carrier protein] reductase / trans-2-enoyl-CoA reductase (NAD+): JOP69_18400.
- (S)-3-Hydroxybutanoyl-CoA <=> Acetoacetyl-CoA. (S)-3-Hydroxybutanoyl-CoA + NADP+ <=> Acetoacetyl-CoA + NADPH + H+ (R01976, EC 1.1.1.157). Catalysed by 3-hydroxybutyryl-CoA dehydrogenase: JOP69_06790, JOP69_17835.
- D-Glyceraldehyde 3-phosphate => 3-Phospho-D-glycerate. D-Glyceraldehyde 3-phosphate + NADP+ + H2O <=> 3-Phospho-D-glycerate + NADPH + H+ (R01058, EC 1.2.1.9). Catalysed by glyceraldehyde-3-phosphate dehydrogenase (NADP+): JOP69_10335.
- 2-Oxoglutarate => Succinyl-CoA. 2-Oxoglutarate + CoA + NAD+ <=> Succinyl-CoA + CO2 + NADH + H+ (R08549, EC 1.2.1.105). Catalysed by 2-oxoglutarate dehydrogenase E1 component: JOP69_08870; dihydrolipoyl dehydrogenase: lpdA; 2-oxoglutarate dehydrogenase E2 component (dihydrolipoamide succinyltransferase): JOP69_00125, odhB.
- alpha-D-Glucose 6-phosphate <=> beta-D-Fructose 6-phosphate (R02740, EC 5.3.1.9). Catalysed by glucose-6-phosphate isomerase: pgi.
- L-Serine => Ammonia + Pyruvate. L-Serine <=> Pyruvate + Ammonia (R00220, EC 4.3.1.17, 4.3.1.19). Catalysed by L-serine dehydratase: JOP69_08025; threonine dehydratase: ilvA (JOP69_10340).
- D-Glucono-1,5-lactone => D-Gluconic acid. D-Glucono-1,5-lactone + H2O <=> D-Gluconic acid (R01519, EC 3.1.1.17). Catalysed by gluconolactonase: JOP69_09810, JOP69_16235.

Modules complete in this genome:
- Cysteine biosynthesis, serine => cysteine (M00021)
- Citrate cycle, first carbon oxidation, oxaloacetate => 2-oxoglutarate (M00010)
- Citrate cycle, second carbon oxidation, 2-oxoglutarate => oxaloacetate (M00011)
- Glycolysis, core module involving three-carbon compounds (M00002)
- PRPP biosynthesis, ribose-5P => PRPP (M00005)
- Glycolysis (Embden-Meyerhof pathway), glucose => pyruvate (M00001)
- Pentose phosphate pathway, non-oxidative phase, fructose-6P => ribose-5P (M00007)
- Citrate cycle (TCA cycle, Krebs cycle) (M00009)
- Glycine cleavage system (M00621)
- Phosphate acetyltransferase-acetate kinase pathway, acetyl-CoA => acetate (M00579)
- CAM (Crassulacean acid metabolism), dark (M00168)
- Pyruvate oxidation, pyruvate => acetyl-CoA (M00307)
